Propanoate metabolism in Streptococcus agalactiae FSL C1 487
Subsystem of AGORA2 Streptococcus agalactiae FSL C1 487, a genome-scale metabolic model of Streptococcus agalactiae FSL C1 487, version 2.01. It holds 9 reactions and 17 genes.

1. 2-Hydroxybutyrate:NAD+ Oxidoreductase, EC 1.1.1.27
   2-Hydroxybutyrate + NAD+ <-> 2-Oxobutanoate + H+ + NADH  (cytosol)
   Genes: QOR44_RS04470 or SAG0007_RS116570 or SAG0007_RS121090 or WP_000197054.1
   Rhea 36374; KEGG R01000; MetaNetX MNXR94796

2. 2-Oxobutanoate formate lyase, EC 2.3.1.54
   2-Oxobutanoate + CoA -> Formate + Propanoyl-CoA  (cytosol)
   Genes: SAG0007_RS115500 or SAG0007_RS113695
   MetaNetX MNXR3938

3. Phosphate acetyltransferase, EC 2.3.1.8
   phosphate + Propanoyl-CoA -> CoA + Propanoyl phosphate  (cytosol)
   Genes: WP_032455489.1 or SAG0007_RS113060
   MetaNetX MNXR4501

4. Propionate kinase, EC 2.7.2.1
   ADP + Propanoyl phosphate <-> ATP + Propionate  (cytosol)
   Genes: WP_000047534.1 or SAG0007_RS121580
   MetaNetX MNXR4375

5. S 2 Methyl 3 oxopropanoyl CoA pyruvate carboxyltransferase
   (S)-methylmalonyl-CoA(5-) + Pyruvate <-> Oxaloacetate + Propanoyl-CoA  (cytosol)
   Genes: WP_001016473.1 or SAG0007_RS115865
   MetaNetX MNXR84576

6. Malonyl CoA pyruvate carboxytransferase
   Malonyl-CoA + Pyruvate <-> Acetyl-CoA + Oxaloacetate  (cytosol)
   Genes: SAG0007_RS115865 or WP_001016473.1
   MetaNetX MNXR14578

7. Acetoacetyl Coenzyme A:Acetate Coa-Transferase, EC 6.2.1.16
   Acetoacetate + ATP + CoA -> Acetoacetyl-CoA + AMP + Diphosphate  (cytosol)
   Genes: (WP_000894041.1 or SAG0007_RS118645) and unknown gene
   Rhea 16120; KEGG R01357; MetaNetX MNXR95136

8. ATP:branched-chain-fatty-acid 1-phosphotransferase
   ATP + H+ + Isobutyrate, 2-Methylpropanoate <-> 2-Methylpropanoyl phosphate + ADP  (cytosol)
   Genes: WP_000869692.1

9. 3-Oxopropanoate:NADP+ oxidoreductase (decarboxylating, CoA-acetylating)
   CoA + 3-oxopropanoate + NADP+ <-> H+ + Malonyl-CoA + NADPH  (cytosol)
   Genes: WP_000542446.1 or SAG0007_RS115830
   MetaNetX MNXR8994

Genes: QOR44_RS04470, SAG0007_RS116570, SAG0007_RS121090, WP_000197054.1, WP_000894041.1, SAG0007_RS118645, WP_000869692.1, SAG0007_RS115865, WP_001016473.1, WP_000542446.1, SAG0007_RS115830, SAG0007_RS115500, SAG0007_RS113695, WP_000047534.1, SAG0007_RS121580, WP_032455489.1, SAG0007_RS113060